GDP-L-fucose biosynthesis I (from GDP-D-mannose) in an organism or community that the file does not name
Subsystem of GCA_000018045.1 (dienerlab/2026_strain_course), a genome-scale metabolic model of an organism or community that the file does not name. It holds 4 reactions and 2 genes.

1. GDP-mannose 4,6-hydro-lyase (GDP-4-dehydro-6-deoxy-D-mannose-forming), EC 4.2.1.47
   GDP-mannose → H2O + GDP-4-dehydro-D-rhamnose  (cytosol)
   Genes: CP000822_1_610
   KEGG R00888; MetaNetX MNXR100377

2. GDP-L-fucose:NADP+ 4-oxidoreductase (3,5-epimerizing), EC 1.1.1.271
   NADP + GDP-L-fucose ⇌ H+ + NADPH + GDP-4-dehydro-D-rhamnose  (cytosol)
   Genes: CP000822_1_611
   KEGG R05692; MetaNetX MNXR100108

3. rxn04865, EC 1.1.1.271
   GDP-4-dehydro-D-rhamnose ⇌ GDP-4-keto-6-L-deoxygalactose  (cytosol)
   Genes: CP000822_1_611
   KEGG R07059; MetaNetX MNXR110768

4. rxn04866, EC 1.1.1.271
   H+ + NADPH + GDP-4-keto-6-L-deoxygalactose ⇌ NADP + GDP-L-fucose  (cytosol)
   Genes: CP000822_1_611
   KEGG R07060; MetaNetX MNXR110769

Genes: CP000822_1_610, CP000822_1_611